Cardiolipin Biosynthesis CL(a-13:0/a-21:0/i-17:0/i-19:0) (SMP0044822, PW045726)

Organism: Homo sapiens
Category: Disease

Description
Cardiolipin (CL) is an important component of the inner mitochondrial membrane where it constitutes about 20% of the total lipid composition. It is essential for the optimal function of numerous enzymes that are involved in mitochondrial energy metabolism. (Wikipedia) Cardiolipin biosynthesis occurs mainly in the mitochondria, but there also exists an alternative synthesis route for CDP-diacylglycerol that takes place in the endoplasmic reticulum. This second route may supplement this pathway. All membrane-localized enzymes are coloured dark green in the image. First, dihydroxyacetone phosphate (or glycerone phosphate) from glycolysis is used by the cytosolic enzyme glycerol-3-phosphate dehydrogenase [NAD(+)] to synthesize sn-glycerol 3-phosphate. Second, the mitochondrial outer membrane enzyme glycerol-3-phosphate acyltransferase esterifies an acyl-group to the sn-1 position of sn-glycerol 3-phosphate to form 1-acyl-sn-glycerol 3-phosphate (lysophosphatidic acid or LPA). Third, the enzyme 1-acyl-sn-glycerol-3-phosphate acyltransferase converts LPA into phosphatidic acid (PA or 1,2-diacyl-sn-glycerol 3-phosphate) by esterifying an acyl-group to the sn-2 position of the glycerol backbone. PA is then transferred to the inner mitochondrial membrane to continue cardiolipin synthesis. Fourth, magnesium-dependent phosphatidate cytidylyltransferase catalyzes the conversion of PA into CDP-diacylglycerol. Fifth, CDP-diacylglycerol--glycerol-3-phosphate 3-phosphatidyltransferase synthesizes phosphatidylglycerophosphate (PGP). Sixth, phosphatidylglycerophosphatase and protein-tyrosine phosphatase dephosphorylates PGP to form phosphatidylglycerol (PG). Last, cardiolipin synthase catalyzes the synthesis of cardiolipin by transferring a phosphatidyl group from a second CDP-diacylglycerol to PG. It requires a divalent metal cation cofactor. Newly synthesized cardiolipins undergo remodeling, a process carried out by the enzyme tafazzin. A mutated tafazzin gene disrupts this post-synthetic remodeling and causes Barth syndrome (BTHS), an X-linked human disease (PMID: 16973164). BTHS patients seem to lack acyl specificity and consequently, many potential cardiolipin species can exist (PMID: 16226238).

Proteins
Phosphatidate cytidylyltransferase 2 (CDS2, O95674); Cardiolipin synthase (CRLS1, Q9UJA2); CDP-diacylglycerol--glycerol-3-phosphate 3-phosphatidyltransferase, mitochondrial (PGS1, Q32NB8); Glycerol-3-phosphate acyltransferase 1, mitochondrial (GPAM, Q9HCL2); Glycerol-3-phosphate dehydrogenase [NAD(+)], cytoplasmic (GPD1, P21695); Phosphatidylglycerophosphatase and protein-tyrosine phosphatase 1 (PTPMT1, Q8WUK0); 1-acyl-sn-glycerol-3-phosphate acyltransferase epsilon (AGPAT5, Q9NUQ2)

Metabolites
Anteisoheneicosanoyl-CoA; Anteisotridecanoyl-CoA; CDP-DG(a-13:0/a-21:0); CDP-DG(i-17:0/i-19:0); CL(a-13:0/a-21:0/i-17:0/i-19:0); Coenzyme A; Cytidine monophosphate; Cytidine triphosphate; Dihydroxyacetone phosphate; Glycerol 3-phosphate; Hydrogen Ion; LPA(a-13:0/0:0); NAD; NADH; PA(a-13:0/a-21:0); PG(a-13:0/a-21:0); PGP(a-13:0/a-21:0); Phosphate; Pyrophosphate; Water

Reactions and transport
1. NADH + Dihydroxyacetone phosphate + Hydrogen Ion => NAD + Glycerol 3-phosphate; catalyst: Glycerol-3-phosphate dehydrogenase [NAD(+)], cytoplasmic (GPD1)
2. Anteisotridecanoyl-CoA + Glycerol 3-phosphate => Coenzyme A + LPA(a-13:0/0:0); catalyst: Glycerol-3-phosphate acyltransferase 1, mitochondrial (GPAM)
3. Anteisoheneicosanoyl-CoA + LPA(a-13:0/0:0) => Coenzyme A + PA(a-13:0/a-21:0); catalyst: 1-acyl-sn-glycerol-3-phosphate acyltransferase epsilon (AGPAT5)
4. Cytidine triphosphate + PA(a-13:0/a-21:0) => CDP-DG(a-13:0/a-21:0) + Pyrophosphate; catalyst: Phosphatidate cytidylyltransferase 2 (CDS2); EC 2.7.7.41
5. CDP-DG(a-13:0/a-21:0) + Glycerol 3-phosphate => Cytidine monophosphate + PGP(a-13:0/a-21:0); catalyst: CDP-diacylglycerol--glycerol-3-phosphate 3-phosphatidyltransferase, mitochondrial (PGS1); EC 2.7.8.5
6. PGP(a-13:0/a-21:0) + Water => PG(a-13:0/a-21:0) + Phosphate; catalyst: Phosphatidylglycerophosphatase and protein-tyrosine phosphatase 1 (PTPMT1)
7. PG(a-13:0/a-21:0) + CDP-DG(i-17:0/i-19:0) => Cytidine monophosphate + CL(a-13:0/a-21:0/i-17:0/i-19:0); catalyst: Cardiolipin synthase (CRLS1)

Linked pathways
Glycolysis via Dihydroxyacetone phosphate

References
PMID 16678169, PMID 21173190, PMID 22409430, PMID 18238778, PMID 16460752, PMID 24549054, PMID 7772607, PMID 14702039, PMID 17974005